# Riboflavin metabolism - Spiroplasma mirum ATCC 29335
KEGG pathway smir00740
Organism: Spiroplasma mirum ATCC 29335 (Prokaryotes > Bacteria > Mycoplasmatota > Spiroplasma)
Genes are placed on KEGG's reference pathway by orthology. The organism may not use every step.
Class: Metabolism > Metabolism of cofactors and vitamins

## Reactions
  5-Amino-6-(5'-phospho-D-ribitylamino)uracil => 5-Amino-6-(1-D-ribitylamino)uracil. 5-Amino-6-(5'-phospho-D-ribitylamino)uracil + H2O <=> 5-Amino-6-(1-D-ribitylamino)uracil + Orthophosphate (R07280, EC 3.1.3.104). Catalysed by 5-amino-6-(5-phospho-D-ribitylamino)uracil phosphatase: SMM_0154.
  Riboflavin => FMN. ATP + Riboflavin <=> ADP + FMN (R00549, EC 2.7.1.26). Catalysed by riboflavin kinase / FMN adenylyltransferase: SMM_0746.
  FMN => FAD. ATP + FMN <=> Diphosphate + FAD (R00161, EC 2.7.7.2). Catalysed by riboflavin kinase / FMN adenylyltransferase: SMM_0746.
